ROS Detoxification in an organism or community that the file does not name
Subsystem of universal_model_io (krotlkpt/D_glgC_FBA), a genome-scale metabolic model of an organism or community that the file does not name. It holds 11 reactions.
The model file names no subsystems; reactions are grouped by the subsystem or pathway that their identifiers have in BiGG, VMH, KEGG or MetaCyc, so a group may be only a fragment of its pathway.

- 2 Ferrocytochrome c-553 + Hydrogen peroxide + 2 H+ -> 2 Ferricytochrome c-553 + 2 H2O in the cytosol. CCP (EC 1.11.1.5), no gene assigned.
- 2 H+ + 2 Superoxide anion -> Hydrogen peroxide + O2 in the extracellular space. Superoxide dismutase, extracellular (EC 1.15.1.1), no gene assigned.
- 2 H+ + 2 Superoxide anion -> Hydrogen peroxide + O2 in the nucleus. Superoxide dismutase, nuclear (EC 1.15.1.1), no gene assigned.
- 2 H+ + 2 Superoxide anion -> Hydrogen peroxide + O2 in the peroxisome. Superoxide dismutase, peroxisome (EC 1.15.1.1), no gene assigned.
- 2 Hydrogen peroxide -> 2 H2O + O2 in the endoplasmic reticulum. Catalase, no gene assigned.
- 2 Hydrogen peroxide -> 2 H2O + O2 in the cytosol. Catalase (EC 1.11.1.21, 1.11.1.6), no gene assigned.
- 2 H+ + 2 Superoxide anion -> Hydrogen peroxide + O2 in the cytosol. Superoxide dismutase (EC 1.15.1.1), no gene assigned.
- 2 Hydrogen peroxide -> 2 H2O + O2 in the mitochondrion. Catalase (EC 1.11.1.21, 1.11.1.6), no gene assigned.
- Ferrocytochrome C + O2 -> Ferricytochrome c + Superoxide anion in the mitochondrion. LSOProd, no gene assigned.
- 2 H+ + 2 Superoxide anion -> Hydrogen peroxide + O2 in the mitochondrion. Superoxide dismutase (EC 1.15.1.1), no gene assigned.
- 12-Hydroperoxyeicosa-5,8,10,14-tetraenoate + 2 Reduced glutathione -> 12 hydroxy arachidonic acid + Oxidized glutathione + H2O in the cytosol. HPETOX, no gene assigned.